Pathway: Degradation of aromatic compounds - Paracoccus denitrificans
KEGG pathway pde01220
Organism: Paracoccus denitrificans (Prokaryotes > Bacteria > Alphaproteobacteria > Paracoccus)
Projected from a reference pathway through KEGG orthologs, so not all of it need apply to this organism.
Class: Pathway map

[Benzoate degradation, benzoate => catechol / methylbenzoate => methylcatechol (module M00551, complete in this genome)]
Step 1: Benzoate => (1R,6S)-1,6-Dihydroxycyclohexa-2,4-diene-1-carboxylate. Benzoate + NADH + H+ + Oxygen <=> (1R,6S)-1,6-Dihydroxycyclohexa-2,4-diene-1-carboxylate + NAD+ (R05621, EC 1.14.12.10). Catalysed by benzoate/toluate 1,2-dioxygenase subunit alpha: Pden_1177; benzoate/toluate 1,2-dioxygenase subunit beta: Pden_1178; benzoate/toluate 1,2-dioxygenase reductase component: Pden_1179.
Step 2: (1R,6S)-1,6-Dihydroxycyclohexa-2,4-diene-1-carboxylate => Catechol. (1R,6S)-1,6-Dihydroxycyclohexa-2,4-diene-1-carboxylate + NAD+ <=> Catechol + NADH + CO2 + H+ (R00813, EC 1.3.1.25). Catalysed by dihydroxycyclohexadiene carboxylate dehydrogenase: Pden_1180.
Step 3: New starting compound: Toluate => cis-1,2-Dihydroxy-4-methylcyclohexa-3,5-diene-1-carboxylate. Toluate + Oxygen + NADH + H+ <=> cis-1,2-Dihydroxy-4-methylcyclohexa-3,5-diene-1-carboxylate + NAD+ (R05290, EC 1.14.12.-). Catalysed by benzoate/toluate 1,2-dioxygenase subunit alpha: Pden_1177; benzoate/toluate 1,2-dioxygenase subunit beta: Pden_1178; benzoate/toluate 1,2-dioxygenase reductase component: Pden_1179.
Step 4: cis-1,2-Dihydroxy-4-methylcyclohexa-3,5-diene-1-carboxylate => 4-Methylcatechol. cis-1,2-Dihydroxy-4-methylcyclohexa-3,5-diene-1-carboxylate + NAD+ <=> 4-Methylcatechol + CO2 + NADH + H+ (R05292, EC 1.3.1.67). Catalysed by dihydroxycyclohexadiene carboxylate dehydrogenase: Pden_1180.
Step 5: New starting compound: o-Toluate => 1,2-Dihydroxy-6-methylcyclohexa-3,5-dienecarboxylate. o-Toluate + Oxygen + NADH + H+ <=> 1,2-Dihydroxy-6-methylcyclohexa-3,5-dienecarboxylate + NAD+ (R05428, EC 1.14.12.-). Catalysed by benzoate/toluate 1,2-dioxygenase subunit alpha: Pden_1177; benzoate/toluate 1,2-dioxygenase subunit beta: Pden_1178; benzoate/toluate 1,2-dioxygenase reductase component: Pden_1179.
Step 6: 1,2-Dihydroxy-6-methylcyclohexa-3,5-dienecarboxylate => 2,3-Dihydroxytoluene. 1,2-Dihydroxy-6-methylcyclohexa-3,5-dienecarboxylate + NAD+ <=> 2,3-Dihydroxytoluene + NADH + CO2 + H+ (R05314, EC 1.3.1.68). Catalysed by dihydroxycyclohexadiene carboxylate dehydrogenase: Pden_1180.
Step 7: New starting compound: m-Methylbenzoate => 1,6-Dihydroxy-5-methylcyclohexa-2,4-dienecarboxylate. m-Methylbenzoate + NADH + Oxygen + H+ <=> 1,6-Dihydroxy-5-methylcyclohexa-2,4-dienecarboxylate + NAD+ (R05665, EC 1.14.12.-). Catalysed by benzoate/toluate 1,2-dioxygenase subunit alpha: Pden_1177; benzoate/toluate 1,2-dioxygenase subunit beta: Pden_1178; benzoate/toluate 1,2-dioxygenase reductase component: Pden_1179.
Step 8: 1,6-Dihydroxy-5-methylcyclohexa-2,4-dienecarboxylate => 2,3-Dihydroxytoluene. 1,6-Dihydroxy-5-methylcyclohexa-2,4-dienecarboxylate + NAD+ <=> 2,3-Dihydroxytoluene + CO2 + NADH + H+ (R05309, EC 1.3.1.-). Catalysed by dihydroxycyclohexadiene carboxylate dehydrogenase: Pden_1180.

[Catechol ortho-cleavage, catechol => 3-oxoadipate (module M00568, complete in this genome)]
Step 1: Catechol => cis,cis-Muconate. Catechol + Oxygen <=> cis,cis-Muconate (R00817, EC 1.13.11.1). Catalysed by catechol 1,2-dioxygenase: Pden_1176.
Step 2: cis,cis-Muconate <=> (S)-5-Oxo-2,5-dihydrofuran-2-acetate (R06989, EC 5.5.1.1). Catalysed by muconate cycloisomerase: Pden_1174.
Step 3: (S)-5-Oxo-2,5-dihydrofuran-2-acetate <=> 2-Oxo-2,3-dihydrofuran-5-acetate (R06990, EC 5.3.3.4). Catalysed by muconolactone D-isomerase: Pden_1175.
Step 4: 2-Oxo-2,3-dihydrofuran-5-acetate => 3-Oxoadipate. 2-Oxo-2,3-dihydrofuran-5-acetate + H2O <=> 3-Oxoadipate (R02991, EC 3.1.1.24). Catalysed by 3-oxoadipate enol-lactonase: Pden_1182, Pden_3491.

[Further reactions]
- Catechol => 2-Hydroxymuconate semialdehyde. Catechol + Oxygen <=> 2-Hydroxymuconate semialdehyde (R00816, EC 1.13.11.2). Catalysed by catechol 2,3-dioxygenase: Pden_2379.
- 2-Hydroxymuconate <=> gamma-Oxalocrotonate (R03966, EC 5.3.2.6). Catalysed by 4-oxalocrotonate tautomerase: Pden_0208.
- 4-Methylcatechol => 2-Hydroxy-5-methyl-cis,cis-muconic semialdehyde. 4-Methylcatechol + Oxygen <=> 2-Hydroxy-5-methyl-cis,cis-muconic semialdehyde (R05295, EC 1.13.11.2). Catalysed by catechol 2,3-dioxygenase: Pden_2379.
- 2-Hydroxy-5-methyl-cis,cis-muconate <=> 2-Oxo-5-methyl-cis-muconate (R05389, EC 5.3.2.6). Catalysed by 4-oxalocrotonate tautomerase: Pden_0208.
- trans-Cinnamate => cis-3-(3-Carboxyethenyl)-3,5-cyclohexadiene-1,2-diol. trans-Cinnamate + Oxygen + NADH + H+ <=> cis-3-(3-Carboxyethenyl)-3,5-cyclohexadiene-1,2-diol + NAD+ (R06783, EC 1.14.12.19). Catalysed by 3-phenylpropionate/trans-cinnamate dioxygenase ferredoxin reductase component: Pden_2324, Pden_3463.
- 4-Methylcatechol => 3-Methyl-cis,cis-hexadienedioate. 4-Methylcatechol + Oxygen <=> 3-Methyl-cis,cis-hexadienedioate (R05299, EC 1.13.11.1). Catalysed by catechol 1,2-dioxygenase: Pden_1176.
- 3-Methyl-cis,cis-hexadienedioate <=> 3-Methylmuconolactone (R09229, EC 5.5.1.1). Catalysed by muconate cycloisomerase: Pden_1174.
- Toluate => cis-1,2-Dihydroxy-4-methylcyclohexa-3,5-diene-1-carboxylate. Toluate + Oxygen + NADPH + H+ <=> cis-1,2-Dihydroxy-4-methylcyclohexa-3,5-diene-1-carboxylate + NADP+ (R05291, EC 1.14.12.-). Catalysed by benzoate/toluate 1,2-dioxygenase subunit alpha: Pden_1177; benzoate/toluate 1,2-dioxygenase subunit beta: Pden_1178; benzoate/toluate 1,2-dioxygenase reductase component: Pden_1179.
- cis-1,2-Dihydroxy-4-methylcyclohexa-3,5-diene-1-carboxylate => 4-Methylcatechol. cis-1,2-Dihydroxy-4-methylcyclohexa-3,5-diene-1-carboxylate + NADP+ <=> 4-Methylcatechol + CO2 + NADPH + H+ (R05293, EC 1.3.1.67). Catalysed by dihydroxycyclohexadiene carboxylate dehydrogenase: Pden_1180.
- 3,4-Dihydroxybenzoate => 3-Carboxy-cis,cis-muconate. 3,4-Dihydroxybenzoate + Oxygen <=> 3-Carboxy-cis,cis-muconate (R01631, EC 1.13.11.3). Catalysed by protocatechuate 3,4-dioxygenase, alpha subunit: Pden_3494; protocatechuate 3,4-dioxygenase, beta subunit: Pden_3493.
- 3-Carboxy-cis,cis-muconate => 2-Carboxy-2,5-dihydro-5-oxofuran-2-acetate. 2-Carboxy-2,5-dihydro-5-oxofuran-2-acetate <=> 3-Carboxy-cis,cis-muconate (R03307, EC 5.5.1.2). Catalysed by 3-carboxy-cis,cis-muconate cycloisomerase: Pden_3496.
- 2-Carboxy-2,5-dihydro-5-oxofuran-2-acetate => 2-Oxo-2,3-dihydrofuran-5-acetate. 2-Carboxy-2,5-dihydro-5-oxofuran-2-acetate <=> 2-Oxo-2,3-dihydrofuran-5-acetate + CO2 (R03470, EC 4.1.1.44). Catalysed by 4-carboxymuconolactone decarboxylase: Pden_2236, Pden_2237, Pden_3215, Pden_3257, Pden_3269, Pden_3492.
- 4-Hydroxybenzoate => 3,4-Dihydroxybenzoate. 4-Hydroxybenzoate + Oxygen + NADPH + H+ <=> 3,4-Dihydroxybenzoate + NADP+ + H2O (R01298, EC 1.14.13.2). Catalysed by p-hydroxybenzoate 3-monooxygenase: Pden_3490.
- Benzoate => (1R,6S)-1,6-Dihydroxycyclohexa-2,4-diene-1-carboxylate. Benzoate + NADPH + H+ + Oxygen <=> (1R,6S)-1,6-Dihydroxycyclohexa-2,4-diene-1-carboxylate + NADP+ (R05622, EC 1.14.12.10). Catalysed by benzoate/toluate 1,2-dioxygenase subunit alpha: Pden_1177; benzoate/toluate 1,2-dioxygenase subunit beta: Pden_1178; benzoate/toluate 1,2-dioxygenase reductase component: Pden_1179.
- 2,3-Dihydroxytoluene => 2-Hydroxy-6-keto-2,4-heptadienoate. 2,3-Dihydroxytoluene + Oxygen <=> 2-Hydroxy-6-keto-2,4-heptadienoate (R04089, EC 1.13.11.2). Catalysed by catechol 2,3-dioxygenase: Pden_2379.
- Phenol => 4-Hydroxybenzoate. 4-Hydroxybenzoate <=> Phenol + CO2 (R01238, EC 4.1.1.61). Catalysed by flavin prenyltransferase: Pden_4225, Pden_4938.
- 3-Vinylcatechol => 2-Hydroxy-6-oxoocta-2,4,7-trienoate. 3-Vinylcatechol + Oxygen <=> 2-Hydroxy-6-oxoocta-2,4,7-trienoate (R05404, EC 1.13.11.2). Catalysed by catechol 2,3-dioxygenase: Pden_2379.
- Phenylpropanoate => cis-3-(Carboxy-ethyl)-3,5-cyclo-hexadiene-1,2-diol. Phenylpropanoate + Oxygen + NADH + H+ <=> cis-3-(Carboxy-ethyl)-3,5-cyclo-hexadiene-1,2-diol + NAD+ (R06782, EC 1.14.12.19). Catalysed by 3-phenylpropionate/trans-cinnamate dioxygenase ferredoxin reductase component: Pden_2324, Pden_3463.
- 1-Hydroxymethylnaphthalene => 1-Naphthaldehyde. 1-Hydroxymethylnaphthalene + NAD+ <=> 1-Naphthaldehyde + NADH + H+ (R06917, EC 1.1.1.1). Catalysed by S-(hydroxymethyl)glutathione dehydrogenase / alcohol dehydrogenase: Pden_0016; alcohol dehydrogenase, propanol-preferring: Pden_2367, Pden_4206.
- (2-Naphthyl)methanol => 2-Naphthaldehyde. (2-Naphthyl)methanol + NAD+ <=> 2-Naphthaldehyde + NADH + H+ (R06927, EC 1.1.1.1). Catalysed by S-(hydroxymethyl)glutathione dehydrogenase / alcohol dehydrogenase: Pden_0016; alcohol dehydrogenase, propanol-preferring: Pden_2367, Pden_4206.
- 2-Fluorobenzoate => 6-Fluorocyclohexadiene-cis,cis-1,2-diol-1-carboxylate. 2-Fluorobenzoate + NADH + H+ + Oxygen <=> 6-Fluorocyclohexadiene-cis,cis-1,2-diol-1-carboxylate + NAD+ (R08101, EC 1.14.12.10). Catalysed by benzoate/toluate 1,2-dioxygenase subunit alpha: Pden_1177; benzoate/toluate 1,2-dioxygenase subunit beta: Pden_1178; benzoate/toluate 1,2-dioxygenase reductase component: Pden_1179.
- 3-Fluorobenzoate => 5-Fluorocyclohexadiene-cis,cis-1,2-diol-1-carboxylate. 3-Fluorobenzoate + NADH + H+ + Oxygen <=> 5-Fluorocyclohexadiene-cis,cis-1,2-diol-1-carboxylate + NAD+ (R08109, EC 1.14.12.10). Catalysed by benzoate/toluate 1,2-dioxygenase subunit alpha: Pden_1177; benzoate/toluate 1,2-dioxygenase subunit beta: Pden_1178; benzoate/toluate 1,2-dioxygenase reductase component: Pden_1179.
- 5-Fluorocyclohexadiene-cis,cis-1,2-diol-1-carboxylate => 4-Fluorocatechol. 5-Fluorocyclohexadiene-cis,cis-1,2-diol-1-carboxylate + NAD+ <=> 4-Fluorocatechol + NADH + CO2 + H+ (R08112, EC 1.3.1.25). Catalysed by dihydroxycyclohexadiene carboxylate dehydrogenase: Pden_1180.
- 4-Fluorobenzoate => 4-Fluorocyclohexadiene-cis,cis-1,2-diol-1-carboxylate. 4-Fluorobenzoate + NADH + H+ + Oxygen <=> 4-Fluorocyclohexadiene-cis,cis-1,2-diol-1-carboxylate + NAD+ (R08110, EC 1.14.12.10). Catalysed by benzoate/toluate 1,2-dioxygenase subunit alpha: Pden_1177; benzoate/toluate 1,2-dioxygenase subunit beta: Pden_1178; benzoate/toluate 1,2-dioxygenase reductase component: Pden_1179.
- 4-Fluorocyclohexadiene-cis,cis-1,2-diol-1-carboxylate => 4-Fluorocatechol. 4-Fluorocyclohexadiene-cis,cis-1,2-diol-1-carboxylate + NAD+ <=> 4-Fluorocatechol + NADH + CO2 + H+ (R08113, EC 1.3.1.25). Catalysed by dihydroxycyclohexadiene carboxylate dehydrogenase: Pden_1180.

[Modules complete in this genome]
- Benzoate degradation, benzoate => catechol / methylbenzoate => methylcatechol (M00551)
- Catechol ortho-cleavage, catechol => 3-oxoadipate (M00568)
